487514.18 (emmamglass/ProbioticsAndWomensHealth): Alanine, aspartate and glutamate metabolism
Organism: Mycobacterium kyorinense
23 reactions and 37 genes.
The model file names no subsystems; reactions are grouped by the subsystem or pathway that their identifiers have in BiGG, VMH, KEGG or MetaCyc, so a group may be only a fragment of its pathway.
Identifiers like mxe:MYXE_15030 are KEGG genes, often of other species, which seem to stand in for this genome's matching genes.

reaction | equation | compartment | EC | gene rule | PMID
(S)-1-Pyrroline-5-Carboxylate:Nadp+ Oxidoreductase | 1-Pyrroline-5-carboxylate + 2 H2O + NADP <-> NADPH + L-Glutamate + H+ | cytosol | 1.5.1.12 | mxe:MYXE_15030 or slw:BRW62_04035 | -
Glucosamine--Fructose-6-Phosphate Aminotransferase (Isomerizing) | L-Glutamine + D-fructose-6-phosphate <-> L-Glutamate + D-Glucosamine phosphate | cytosol | 2.6.1.16 | mnv:MNVI_26470 or ttk:TST_0967 | -
GOGAT | NADP + 2 L-Glutamate <-> NADPH + 2-Oxoglutarate + L-Glutamine + H+ | cytosol | 1.4.1.13 | mnv:MNVI_16460 or pei:H9L10_05410 or mnv:MNVI_16470 or svc:STVA_50290 or fia:NA23_10135 | -
Glutamate Dehydrogenase 2 | H2O + NADP + L-Glutamate <-> NADPH + NH3 + 2-Oxoglutarate + H+ | cytosol | 1.4.1.3, 1.4.1.4 | mnv:MNVI_16460 or pei:H9L10_05410 or mnv:MNVI_16470 or svc:STVA_50290 or fia:NA23_10135 | -
2-oxoglutarate-glutamate aminotransferase | 2-Oxoglutarate + L-Aspartate <-> L-Glutamate + Oxaloacetate | cytosol | 2.6.1.1 | tth:TT_C1960 | -
Glutamate-Ammonia Ligase | ATP + NH3 + L-Glutamate -> ADP + Phosphate + L-Glutamine + H+ | cytosol | 6.3.1.2 | mnv:MNVI_44750 or mxe:MYXE_21220 or mxe:MYXE_25230 | -
GLUN | H2O + L-Glutamine -> NH3 + L-Glutamate | cytosol | 3.5.1.2, 3.5.1.38, 6.3.5.4 | fto:X557_09730 or mxe:MYXE_29280 or fsy:FsymDg_3316 or haxi:HAALTHF_04080n or mxe:MYXE_29290 | -
1-Pyrroline-5-Carboxylate Dehydrogenase | 2 H2O + NAD + 1-Pyrroline-5-carboxylate <-> NADH + L-Glutamate + H+ | cytosol | 1.5.1.12 | mxe:MYXE_15030 or slw:BRW62_04035 | -
ALT | 2-Oxoglutarate + L-Alanine <-> Pyruvate + L-Glutamate | cytosol | 2.6.1.2 | mxe:MYXE_44900 | -
L-Alanine:NAD+ oxidoreductase (deaminating) | H2O + NAD + L-Alanine <-> NADH + NH3 + Pyruvate + H+ | cytosol | 1.4.1.1 | avc:NCTC10951_01568 or mcx:BN42_40760 | -
GLUDC | L-Glutamate + H+ -> CO2 + GABA | cytosol | 4.1.1.15 | mnv:MNVI_26540 | -
Gaba Transaminase | 2-Oxoglutarate + GABA <-> L-Glutamate + 4-Oxobutanoate | cytosol | 2.6.1.19 | mnv:MNVI_36180 | -
L-Glutamate:NAD+ oxidoreductase (deaminating) | H2O + NAD + L-Glutamate <-> NADH + NH3 + 2-Oxoglutarate + H+ | cytosol | 1.4.1.2, 1.4.1.3, 1.4.1.4 | mxe:MYXE_17850 | -
2-Oxoglutaramate amidohydrolase | 2-Oxoglutaramate + H2O <-> NH3 + 2-Oxoglutarate | cytosol | 3.5.1.-, 3.5.1.111, 3.5.1.3 | hgn:E6W36_08880 or mema:MMAB1_0883 | -
Succinate-Semialdehyde Dehydrogenase (Nad(P)+) | 4-Oxobutanoate + H2O + NADP <-> NADPH + Succinate + 2 H+ | cytosol | 1.2.1.16, 1.2.1.79 | mnv:MNVI_19830 or ncb:C0V82_13875 or mnv:MNVI_19790 | -
Succinate-semialdehyde dehydrogenase | H2O + NAD + 4-Oxobutanoate <-> NADH + Succinate + 2 H+ | cytosol | 1.2.1.16, 1.2.1.24 | mnv:MNVI_19830 or ncb:C0V82_13875 or mnv:MNVI_19790 | -
AS | H2O + ATP + L-Aspartate + L-Glutamine -> PPi + AMP + L-Glutamate + 2 H+ + L-Asparagine | cytosol | 6.3.5.4 | brn:D1F64_16755 or mxe:MYXE_21470 | -
ASNN | L-Asparagine + H2O -> NH3 + L-Aspartate | cytosol | 3.5.1.1, 3.5.1.38 | slau:SLA_1544 or mnv:MNVI_38150 | -
L-ASPARTATE-OXIDASE-RXN | H2O + O2 + L-Aspartate -> NH3 + H2O2 + Oxaloacetate | cytosol | 1.4.3.16, 1.4.3.2 | mnv:MNVI_38510 | -
2-Oxosuccinamate amidohydrolase | 2-Oxosuccinamate + H2O <-> NH3 + Oxaloacetate | cytosol | 3.5.1.-, 3.5.1.3 | hgn:E6W36_08880 or mema:MMAB1_0883 | -
L-Aspartate ammonia-lyase | L-Aspartate <-> NH3 + Fumarate | cytosol | 3.5.1.38, 4.3.1.1 | ial:IALB_2646 | -
2-(Nomega-L-arginino)succinate arginine-lyase (fumarate-forming) | L-Argininosuccinate <-> L-Arginine + Fumarate | cytosol | 4.3.2.1 | mcv:BN43_30778 | -
ARGSS | ATP + L-Aspartate + Citrulline -> PPi + AMP + 2 H+ + L-Argininosuccinate | cytosol | 6.3.4.5 | mxe:MYXE_26840 | -